# Cysteine and methionine metabolism - Achromobacter sp. ES-001
KEGG pathway acha00270
Organism: Achromobacter sp. ES-001 (Prokaryotes > Bacteria > Betaproteobacteria > Achromobacter)
Genes are placed on KEGG's reference pathway by orthology. The organism may not use every step.
Class: Metabolism > Amino acid metabolism

Cysteine and methionine are sulfur-containing amino acids. Cysteine is synthesized from serine through different pathways in different organism groups. In bacteria and plants, cysteine is converted from serine (via acetylserine) by transfer of hydrogen sulfide. In animals, methionine-derived homocysteine is used as sulfur source and its condensation product with serine (cystathionine) is converted to cysteine. Cysteine is metabolized to pyruvate in multiple routes. Methionine is an essential amino acid, which animals cannot synthesize. In bacteria and plants, methionine is synthesized from aspartate. S-Adenosylmethionine (SAM), synthesized from methionine and ATP, is a methyl group donor in many important transfer reactions including DNA methylation for regulation of gene expression. SAM may also be used to regenerate methionine in the methionine salvage pathway.

## Methionine biosynthesis, aspartate => homoserine => methionine (module M00017, partly present)
Step 1: L-Aspartate => 4-Phospho-L-aspartate. ATP + L-Aspartate <=> ADP + 4-Phospho-L-aspartate (R00480, EC 2.7.2.4). Catalysed by aspartate kinase: KYT87_19150.
Step 2: 4-Phospho-L-aspartate => L-Aspartate 4-semialdehyde. L-Aspartate 4-semialdehyde + Orthophosphate + NADP+ <=> 4-Phospho-L-aspartate + NADPH + H+ (R02291, EC 1.2.1.11). Catalysed by aspartate-semialdehyde dehydrogenase: asd (KYT87_09730).
Step 3: L-Aspartate 4-semialdehyde <=> L-Homoserine. L-Homoserine + NAD+ <=> L-Aspartate 4-semialdehyde + NADH + H+ (R01773, EC 1.1.1.3). Catalysed by homoserine dehydrogenase: KYT87_08120. Alternatively: L-Homoserine + NADP+ <=> L-Aspartate 4-semialdehyde + NADPH + H+ (R01775, EC 1.1.1.3). Catalysed by homoserine dehydrogenase: KYT87_08120.
Step 4: L-Homoserine <=> O-Succinyl-L-homoserine. Succinyl-CoA + L-Homoserine <=> CoA + O-Succinyl-L-homoserine (R01777, EC 2.3.1.46). Catalysed by homoserine O-acetyltransferase/O-succinyltransferase: KYT87_02060.
Step 5: O-Succinyl-L-homoserine => L-Cystathionine. Reaction R03260. No gene is listed for this step.
Step 6: From the product of step 3: L-Homoserine => O-Phospho-L-homoserine. Reaction R01771. No gene is listed for this step.
Step 7: O-Phospho-L-homoserine => L-Cystathionine. Reaction R13363. No gene is listed for this step.
Step 8: L-Cystathionine => L-Homocysteine. L-Cystathionine + H2O <=> L-Homocysteine + Ammonia + Pyruvate (R01286, EC 4.4.1.13). Catalysed by cysteine-S-conjugate beta-lyase: metC (KYT87_00570), metC (KYT87_15140), metC (KYT87_29490).
Step 9: L-Homocysteine => L-Methionine. 5-Methyltetrahydrofolate + L-Homocysteine <=> Tetrahydrofolate + L-Methionine (R00946, EC 2.1.1.13). Catalysed by 5-methyltetrahydrofolate--homocysteine methyltransferase: metH (KYT87_02200). Alternatively: 5-Methyltetrahydropteroyltri-L-glutamate + L-Homocysteine <=> Tetrahydropteroyltri-L-glutamate + L-Methionine (R04405, EC 2.1.1.14). Catalysed by 5-methyltetrahydropteroyltriglutamate--homocysteine methyltransferase: metE (KYT87_07985), KYT87_12165.

## Methionine degradation (module M00035, partly present)
Step 1: L-Methionine => S-Adenosyl-L-methionine. Orthophosphate + Diphosphate + S-Adenosyl-L-methionine <=> ATP + L-Methionine + H2O (R00177, EC 2.5.1.6). Catalysed by S-adenosylmethionine synthetase: metK (KYT87_28590).
Step 2: S-Adenosyl-L-methionine => S-Adenosyl-L-homocysteine. S-Adenosyl-L-methionine + DNA cytosine <=> S-Adenosyl-L-homocysteine + 5-Methylcytosine in DNA (R04858, EC 2.1.1.37). Catalysed by DNA (cytosine-5)-methyltransferase 1: KYT87_21960.
Step 3: S-Adenosyl-L-homocysteine => L-Homocysteine. S-Adenosyl-L-homocysteine + H2O <=> Adenosine + L-Homocysteine (R00192, EC 3.13.2.1). Catalysed by adenosylhomocysteinase: ahcY (KYT87_28450).
Step 4: L-Serine + L-Homocysteine => L-Cystathionine. Reaction R01290. No gene is listed for this step.

## Further reactions
- S-Adenosyl-L-methionine => S-Adenosylmethioninamine. S-Adenosyl-L-methionine + H+ <=> S-Adenosylmethioninamine + CO2 (R00178, EC 4.1.1.50). Catalysed by S-adenosylmethionine decarboxylase: speD (KYT87_18430).
- S-Adenosylmethioninamine => 5'-Methylthioadenosine. S-Adenosylmethioninamine + Putrescine <=> 5'-Methylthioadenosine + Spermidine (R01920, EC 2.5.1.16). Catalysed by spermidine synthase: KYT87_01240, KYT87_14210, KYT87_18455.
- 5'-Methylthioadenosine => S-Methyl-5-thio-D-ribose 1-phosphate. 5'-Methylthioadenosine + Orthophosphate <=> Adenine + S-Methyl-5-thio-D-ribose 1-phosphate (R01402, EC 2.4.2.28). Catalysed by purine-nucleoside/S-methyl-5'-thioadenosine phosphorylase / adenosine deaminase: pgeF (KYT87_07135).
- 4-Methylthio-2-oxobutanoic acid => L-Methionine. 4-Methylthio-2-oxobutanoic acid + L-Glutamate <=> L-Methionine + 2-Oxoglutarate (R07396, EC 2.6.1.57). Catalysed by aromatic-amino-acid transaminase: KYT87_16800.
- L-Serine <=> O-Acetyl-L-serine. L-Serine + Acetyl-CoA <=> O-Acetyl-L-serine + CoA (R00586, EC 2.3.1.30). Catalysed by serine O-acetyltransferase: KYT87_18825.
- L-Methionine => Methanethiol. L-Methionine + H2O <=> Methanethiol + Ammonia + 2-Oxobutanoate (R00654, EC 4.4.1.11). Catalysed by methionine-gamma-lyase: KYT87_10440, KYT87_12390.
- Methanethiol => L-Methionine. O-Acetyl-L-homoserine + Methanethiol <=> L-Methionine + Acetate (R00651, EC 2.5.1.49). Catalysed by O-acetylhomoserine (thiol)-lyase: KYT87_08390, KYT87_15370.
- L-Homoserine => O-Acetyl-L-homoserine. Acetyl-CoA + L-Homoserine <=> CoA + O-Acetyl-L-homoserine (R01776, EC 2.3.1.31). Catalysed by homoserine O-acetyltransferase/O-succinyltransferase: KYT87_02060.
- O-Acetyl-L-homoserine => L-Homocysteine. O-Acetyl-L-homoserine + Hydrogen sulfide <=> L-Homocysteine + Acetate (R01287, EC 2.5.1.49). Catalysed by O-acetylhomoserine (thiol)-lyase: KYT87_08390, KYT87_15370.
- O-Acetyl-L-homoserine => L-Homocysteine. O-Acetyl-L-homoserine + Thiosulfate + Thioredoxin + H+ <=> L-Homocysteine + Sulfite + Thioredoxin disulfide + Acetate (R02026). Catalysed by O-acetylhomoserine (thiol)-lyase: KYT87_08390, KYT87_15370.
- 2-Oxobutanoate <=> (S)-2-Aminobutanoate. (S)-2-Aminobutanoate + 2-Oxoglutarate <=> 2-Oxobutanoate + L-Glutamate (R10991, EC 2.6.1.42). Catalysed by branched-chain amino acid aminotransferase: KYT87_06350.
- (S)-2-Aminobutanoate => gamma-L-Glutamyl-L-2-aminobutyrate. ATP + L-Glutamate + (S)-2-Aminobutanoate <=> ADP + Orthophosphate + gamma-L-Glutamyl-L-2-aminobutyrate (R10993, EC 6.3.2.2). Catalysed by glutamate---cysteine ligase: gshA (KYT87_02030).
- gamma-L-Glutamyl-L-2-aminobutyrate => Ophthalmate. ATP + gamma-L-Glutamyl-L-2-aminobutyrate + Glycine <=> ADP + Orthophosphate + Ophthalmate (R10994, EC 6.3.2.3). Catalysed by glutathione synthase: gshB (KYT87_09875).
- L-Cysteine <=> Pyruvate. L-Cysteine + H2O <=> Hydrogen sulfide + Pyruvate + Ammonia (R00782, EC 4.4.1.13). Catalysed by cysteine-S-conjugate beta-lyase: metC.
- 3-Sulfino-L-alanine <=> L-Alanine + Sulfur dioxide (R00863, EC 4.1.1.12). Catalysed by aspartate 4-decarboxylase: KYT87_07405.
- 3-Sulfino-L-alanine => 3-Sulfinylpyruvate. 3-Sulfino-L-alanine + 2-Oxoglutarate <=> 3-Sulfinylpyruvate + L-Glutamate (R02619, EC 2.6.1.1). Catalysed by aspartate aminotransferase: KYT87_02545, KYT87_12785, KYT87_14905, KYT87_15160.
- Mercaptopyruvate => 3-Mercaptolactate. 3-Mercaptolactate + NAD+ <=> Mercaptopyruvate + NADH + H+ (R03104, EC 1.1.1.27). Catalysed by L-lactate dehydrogenase: KYT87_28180.
- Mercaptopyruvate => Pyruvate. Mercaptopyruvate + Thioredoxin <=> Hydrogen sulfide + Pyruvate + Thioredoxin disulfide (R03105, EC 2.8.1.2). Catalysed by thiosulfate/3-mercaptopyruvate sulfurtransferase: KYT87_07730.
- L-Cysteine <=> Mercaptopyruvate. L-Cysteine + 2-Oxoglutarate <=> Mercaptopyruvate + Glutamate (R00896, EC 2.6.1.1). Catalysed by aspartate aminotransferase: KYT87_02545, KYT87_12785, KYT87_14905, KYT87_15160.
- L-Cysteate <=> 3-Sulfopyruvate. L-Cysteate + 2-Oxoglutarate <=> 3-Sulfopyruvate + L-Glutamate (R02433, EC 2.6.1.1). Catalysed by aspartate aminotransferase: KYT87_02545, KYT87_12785, KYT87_14905, KYT87_15160.
- L-Cystine => Thiocysteine. L-Cystine + H2O <=> Pyruvate + Ammonia + Thiocysteine (R02408, EC 4.4.1.13). Catalysed by cysteine-S-conjugate beta-lyase: metC.
- L-Serine => Dehydroalanine. L-Serine <=> Dehydroalanine + H2O (R00590, EC 4.3.1.17). Catalysed by L-serine dehydratase: KYT87_07715.
- O-Phospho-L-serine <=> 3-Phosphonooxypyruvate. O-Phospho-L-serine + 2-Oxoglutarate <=> 3-Phosphonooxypyruvate + L-Glutamate (R04173, EC 2.6.1.52). Catalysed by phosphoserine aminotransferase: serC (KYT87_07310).
- 3-Phosphonooxypyruvate <=> 3-Phospho-D-glycerate. 3-Phospho-D-glycerate + NAD+ <=> 3-Phosphonooxypyruvate + NADH + H+ (R01513, EC 1.1.1.95). Catalysed by D-3-phosphoglycerate dehydrogenase / 2-oxoglutarate reductase: serA (KYT87_02100), KYT87_15220, KYT87_24505.
- 1-Aminocyclopropane-1-carboxylate => 2-Oxobutanoate. 1-Aminocyclopropane-1-carboxylate + H2O <=> 2-Oxobutanoate + Ammonia (R00997, EC 3.5.99.7). Catalysed by 1-aminocyclopropane-1-carboxylate deaminase: KYT87_07000.
- O-Acetyl-L-serine => S-Sulfo-L-cysteine. O-Acetyl-L-serine + Thiosulfate <=> S-Sulfo-L-cysteine + Acetate (R03132, EC 2.5.1.144). Catalysed by S-sulfo-L-cysteine synthase (O-acetyl-L-serine-dependent): cysM (KYT87_07375).
- L-Methionine S-oxide => L-Methionine. L-Methionine + Thioredoxin disulfide + H2O <=> L-Methionine S-oxide + Thioredoxin (R02025, EC 1.8.4.14). Catalysed by L-methionine (R)-S-oxide reductase: KYT87_28920.
- (2R)-3-Sulfolactate <=> 3-Sulfopyruvate. (2R)-3-Sulfolactate + NAD+ <=> 3-Sulfopyruvate + NADH + H+ (R07136, EC 1.1.1.37). Catalysed by malate dehydrogenase: KYT87_06905.
- (2R)-3-Sulfolactate <=> 3-Sulfopyruvate. (2R)-3-Sulfolactate + NADP+ <=> 3-Sulfopyruvate + NADPH + H+ (R07137, EC 1.1.1.338). Catalysed by (2R)-3-sulfolactate dehydrogenase (NADP+): KYT87_02055.
